bin33.mdl (vicru93/Community-scale-metabolic-modelling-in-AD): Valine, leucine and isoleucine degradation
Organism: an organism or community that the file does not name
11 reactions and 48 genes.
The model file names no subsystems; reactions are grouped by the subsystem or pathway that their identifiers have in BiGG, VMH, KEGG or MetaCyc, so a group may be only a fragment of its pathway.

1. (2S,3S)-3-hydroxy-2-methylbutanoyl-CoA:NAD+ oxidoreductase, EC 1.1.1.178, 1.1.1.35
   NAD + 2-methyl-3-hydroxy-butyryl-CoA <-> NADH + H+ + 2-Methylacetoacetyl-CoA  (cytosol)
   Genes: bin33.fa_assembly.RAST.CDS.907 and bin33.fa_assembly.RAST.CDS.1884 and bin33.fa_assembly.RAST.CDS.1322 and bin33.fa_assembly.RAST.CDS.1733_mRNA and bin33.fa_assembly.RAST.CDS.1733

2. acetyl-CoA:propanoyl-CoA 2-C-acetyltransferase, EC 2.3.1.16, 2.3.1.9
   Acetyl-CoA + Propionyl-CoA <-> CoA + 2-Methylacetoacetyl-CoA  (cytosol)
   Genes: (bin33.fa_assembly.RAST.CDS.220 and bin33.fa_assembly.RAST.CDS.1882 and bin33.fa_assembly.RAST.CDS.1333 and bin33.fa_assembly.RAST.CDS.221 and bin33.fa_assembly.RAST.CDS.442 and bin33.fa_assembly.RAST.CDS.1327 and bin33.fa_assembly.RAST.CDS.2150) or (bin33.fa_assembly.RAST.CDS.1337 and bin33.fa_assembly.RAST.CDS.1337_mRNA)

3. L-Isoleucine:2-oxoglutarate aminotransferase, EC 2.6.1.42
   2-Oxoglutarate + L-Isoleucine <-> L-Glutamate + 3MOP  (cytosol)
   Genes: bin33.fa_assembly.RAST.CDS.2148_mRNA and bin33.fa_assembly.RAST.CDS.2168 and bin33.fa_assembly.RAST.CDS.2148 and bin33.fa_assembly.RAST.CDS.2168_mRNA

4. L-Valine:2-oxoglutarate aminotransferase, EC 2.6.1.6, 2.6.1.42
   2-Oxoglutarate + L-Valine <-> L-Glutamate + 3-Methyl-2-oxobutanoate  (cytosol)
   Genes: bin33.fa_assembly.RAST.CDS.2148_mRNA and bin33.fa_assembly.RAST.CDS.2168 and bin33.fa_assembly.RAST.CDS.2148 and bin33.fa_assembly.RAST.CDS.2168_mRNA

5. L-Leucine:2-oxoglutarate aminotransferase, EC 2.6.1.6, 2.6.1.67, 2.6.1.42
   2-Oxoglutarate + L-Leucine <-> L-Glutamate + 4MOP  (cytosol)
   Genes: bin33.fa_assembly.RAST.CDS.2148_mRNA and bin33.fa_assembly.RAST.CDS.2168 and bin33.fa_assembly.RAST.CDS.2148 and bin33.fa_assembly.RAST.CDS.2168_mRNA

6. (S)-3-methyl-2-oxopentanoate:ferredoxin oxidoreductase (decarboxylating; CoA-2-methylbutanoylating), EC 1.2.7.7
   CoA + 3MOP + 2 Oxidizedferredoxin -> CO2 + H+ + 2-Methylbutyryl-CoA + 2 Reducedferredoxin  (cytosol)
   Genes: bin33.fa_assembly.RAST.CDS.1978_mRNA and bin33.fa_assembly.RAST.CDS.1978

7. (S)-3-Hydroxyisobutyryl-CoA hydro-lyase, EC 4.2.1.17
   H2O + Methacrylyl-CoA <-> (S)-3-Hydroxyisobutyryl-CoA  (cytosol)
   Genes: bin33.fa_assembly.RAST.CDS.918 and bin33.fa_assembly.RAST.CDS.693_mRNA and bin33.fa_assembly.RAST.CDS.2151_mRNA and bin33.fa_assembly.RAST.CDS.1880_mRNA and bin33.fa_assembly.RAST.CDS.1883_mRNA and bin33.fa_assembly.RAST.CDS.1645 and bin33.fa_assembly.RAST.CDS.1990 and bin33.fa_assembly.RAST.CDS.2121 and bin33.fa_assembly.RAST.CDS.1197_mRNA and bin33.fa_assembly.RAST.CDS.1880 and bin33.fa_assembly.RAST.CDS.2151 and bin33.fa_assembly.RAST.CDS.693 and bin33.fa_assembly.RAST.CDS.918_mRNA and bin33.fa_assembly.RAST.CDS.808_mRNA and bin33.fa_assembly.RAST.CDS.808 and bin33.fa_assembly.RAST.CDS.1197 and bin33.fa_assembly.RAST.CDS.1409_mRNA and bin33.fa_assembly.RAST.CDS.1990_mRNA and bin33.fa_assembly.RAST.CDS.1322 and bin33.fa_assembly.RAST.CDS.1409 and bin33.fa_assembly.RAST.CDS.1883 and bin33.fa_assembly.RAST.CDS.1645_mRNA and bin33.fa_assembly.RAST.CDS.2121_mRNA

8. (2S,3S)-3-Hydroxy-2-methylbutanoyl-CoA hydro-liase, EC 4.2.1.17
   2-methyl-3-hydroxy-butyryl-CoA <-> H2O + Tiglyl-CoA  (cytosol)
   Genes: bin33.fa_assembly.RAST.CDS.918 and bin33.fa_assembly.RAST.CDS.693_mRNA and bin33.fa_assembly.RAST.CDS.2151_mRNA and bin33.fa_assembly.RAST.CDS.1880_mRNA and bin33.fa_assembly.RAST.CDS.1883_mRNA and bin33.fa_assembly.RAST.CDS.1645 and bin33.fa_assembly.RAST.CDS.1990 and bin33.fa_assembly.RAST.CDS.2121 and bin33.fa_assembly.RAST.CDS.1197_mRNA and bin33.fa_assembly.RAST.CDS.1880 and bin33.fa_assembly.RAST.CDS.2151 and bin33.fa_assembly.RAST.CDS.693 and bin33.fa_assembly.RAST.CDS.918_mRNA and bin33.fa_assembly.RAST.CDS.808_mRNA and bin33.fa_assembly.RAST.CDS.808 and bin33.fa_assembly.RAST.CDS.1197 and bin33.fa_assembly.RAST.CDS.1409_mRNA and bin33.fa_assembly.RAST.CDS.1990_mRNA and bin33.fa_assembly.RAST.CDS.1322 and bin33.fa_assembly.RAST.CDS.1409 and bin33.fa_assembly.RAST.CDS.1883 and bin33.fa_assembly.RAST.CDS.1645_mRNA and bin33.fa_assembly.RAST.CDS.2121_mRNA

9. Methylmalonyl-CoA epimerase, EC 5.1.99.1
   L-methylmalonyl-CoA <-> D-methylmalonyl-CoA  (cytosol)
   Genes: bin33.fa_assembly.RAST.CDS.1335 and bin33.fa_assembly.RAST.CDS.1335_mRNA

10. 3-Methylbutanoyl-CoA:(acceptor) 2,3-oxidoreductase, EC 1.3.99.10, 1.3.8.4, 1.3.99.3
   FADH2 + Dimethylacryloyl-CoA -> FAD + H+ + Isovaleryl-CoA  (cytosol)
   Genes: bin33.fa_assembly.RAST.CDS.1635 and bin33.fa_assembly.RAST.CDS.1635_mRNA

11. 3-Methylcrotonoyl-CoA:carbon-dioxide ligase (ADP-forming), EC 6.4.1.4
   ATP + H2CO3 + Dimethylacryloyl-CoA -> ADP + Phosphate + H+ + 3-Methylglutaconyl-CoA  (cytosol)
   Genes: bin33.fa_assembly.RAST.CDS.2277_mRNA and bin33.fa_assembly.RAST.CDS.2277